One subsystem of Lactobacillus plantarum strain SNU.Lp177 (Tjmoutinho/Lactobacillus), a genome-scale metabolic model of Lactiplantibacillus plantarum: 16 reactions and 3 genes.
The model file names no subsystems; reactions are grouped by the subsystem or pathway that their identifiers have in BiGG, VMH, KEGG or MetaCyc, so a group may be only a fragment of its pathway.

- ATP + L-Glutamate + tRNA-Glu => PPi + AMP + H+ + L-Glutamyl-tRNA-Glu in the cytosol. L-Glutamate:tRNA(Glu) ligase (AMP-forming) (EC 6.1.1.17, 6.1.1.24), encoded by 1590_._151_._peg_._913.
- 2 H+ + Cobalt-precorrin 8 <=> Cobyrinate in the cytosol. precorrin-8X methylmutase (EC 5.4.1.2, 5.4.99.60), encoded by 1590_._151_._peg_._2722.
- 3 H+ + Precorrin 8 <=> Hydrogenobyrinate in the cytosol. Precorrin 8X 11,12-methylmutase (EC 5.4.1.2, 5.4.99.61), encoded by 1590_._151_._peg_._2722.
- Protoporphyrin + Fe2+ <=> Heme + 2 H+ in the cytosol. protoheme ferro-lyase (protoporphyrin-forming) (EC 4.99.1.1), encoded by 1590_._151_._peg_._733.
- 6 H2O + 2 Protoporphyrin => 3 O2 + 2 ProtoporphyrinogenIX in the cytosol. Protoporphyrinogen-IX:oxygen oxidoreductase (EC 1.3.3.4), no gene assigned.
- 2 H2O + 2 CO2 + ProtoporphyrinogenIX => O2 + 2 H+ + CoproporphyrinogenIII in the cytosol. Coproporphyrinogen:oxygen oxidoreductase(decarboxylating) (EC 1.3.3.3), no gene assigned.
- 4 CO2 + CoproporphyrinogenIII => 4 H+ + UroporphyrinogenIII in the cytosol. Uroporphyrinogen-III carboxy-lyase (EC 4.1.1.37), no gene assigned.
- 2 S-Adenosyl-L-methionine + UroporphyrinogenIII => 2 S-Adenosyl-homocysteine + H+ + Precorrin 2 in the cytosol. S-Adenosyl-L-methionine:uroporphyrin-III C-methyltransferase (EC 2.1.1.107), no gene assigned.
- NAD + Precorrin 2 => NADH + 2 H+ + Sirohydrochlorin in the cytosol. S-Adenosyl-L-methionine:uroporphyrin-III C-methyltransferase (EC 1.3.1.76), no gene assigned.
- Sirohydrochlorin + Fe2+ => 2 H+ + Siroheme in the cytosol. S-Adenosyl-L-methionine:uroporphyrin-III C-methyltransferase (EC 4.99.1.4), no gene assigned.
- Nicotinate ribonucleotide + Dimethylbenzimidazole => H+ + Niacin + alpha-Ribazole 5'-phosphate in the cytosol. Nicotinate-nucleotide:dimethylbenzimidazole phospho-D-ribosyltransferase (EC 2.4.2.21), no gene assigned.
- H2O + alpha-Ribazole 5'-phosphate => Phosphate + alpha-Ribazole in the cytosol. alpha-ribazole 5-phosphate phosphatase (EC 3.1.3.73), no gene assigned.
- alpha-Ribazole + Adenosylcobinamide-GDP => H+ + GMP + Calomide in the cytosol. Adenosylcobalamin 5'-phosphate synthase (EC 2.7.8.26), no gene assigned.
- ATP + H+ + Cobinamide => Triphosphate + Adenosyl cobinamide in the cytosol. ATP:cobinamide Cobeta-adenosyltransferase (EC 2.5.1.17), no gene assigned.
- GTP + Adenosyl cobinamide => GDP + H+ + Adenosyl cobinamide phosphate in the cytosol. rxn04413 (EC 2.7.1.156), no gene assigned.
- GTP + Adenosyl cobinamide phosphate => PPi + H+ + Adenosylcobinamide-GDP in the cytosol. Adenosyl cobinamide phosphate guanyltransferase (EC 2.7.7.62), no gene assigned.

Genes: 1590_._151_._peg_._913, 1590_._151_._peg_._2722, 1590_._151_._peg_._733

Subsystem: Porphyrin and chlorophyll metabolism